SRR9222348.asm1 (Gibbons-Lab/2021_microbiome_course_data): NAD Metabolism
Organism: an organism or community that the file does not name
6 reactions and 5 genes.
The model file names no subsystems; reactions are grouped by the subsystem or pathway that their identifiers have in BiGG, VMH, KEGG or MetaCyc, so a group may be only a fragment of its pathway.

1. Deamino-NAD+ nucleotidohydrolase, EC 3.6.1.22, 3.6.1.9
   Deamino-NAD+ + H2O => AMP + 2 H+ + Nicotinate D-ribonucleotide  (cytosol)
   Genes: k141_1032_26 or k141_187_64

2. 5'-nucleotidase, EC 3.1.3.-, 3.1.3.5
   H2O + Nicotinate D-ribonucleotide => Nicotinate D-ribonucleoside + Phosphate  (cytosol)
   Genes: k141_1171_56

3. Nicotinate-mononucleotide adenylyltransferase, EC 6.3.5.1
   ATP + Deamino-NAD+ + L-Glutamine + H2O => AMP + L-Glutamate + H+ + Nicotinamide adenine dinucleotide + Diphosphate  (cytosol)
   Genes: k141_333_366

4. Nicotinamide ribonucleotide phosphohydrolase, EC 3.1.3.-, 3.1.3.5
   H2O + NMN => Phosphate + N Ribosylnicotinamide  (cytosol)
   Genes: k141_1171_56

5. Purine nucleoside phosphorylase, EC 2.4.2.1
   Phosphate + N Ribosylnicotinamide <=> H+ + Nicotinamide + Alpha-D-Ribose 1-phosphate  (cytosol)
   Genes: k141_124_5

6. Nucleotide phosphatase, EC 2.4.2.1
   H+ + Nicotinate + Alpha-D-Ribose 1-phosphate => Nicotinate D-ribonucleoside + Phosphate  (cytosol)
   Genes: k141_124_5